Pathway: Metabolic pathways - Devosia salina (part 3 of 8)
KEGG pathway dsal01100
Organism: Devosia salina (Prokaryotes > Bacteria > Alphaproteobacteria > Devosia)
Genes are placed on KEGG's reference pathway by orthology. The organism may not use every step.

## Lipoic acid biosynthesis, plants and bacteria, octanoyl-ACP => dihydrolipoyl-E2/H (module M00881, complete in this genome)
1. Octanoyl-[acp] <=> [Lipoyl-carrier protein E2]-N6-octanoyl-L-lysine. Octanoyl-[acp] + Lipoyl-carrier protein E2 <=> [Lipoyl-carrier protein E2]-N6-octanoyl-L-lysine + Acyl-carrier protein (R12427, EC 2.3.1.181). Catalysed by lipoyl(octanoyl) transferase: lipB (K1X15_09335).
2. [Lipoyl-carrier protein E2]-N6-octanoyl-L-lysine <=> Enzyme N6-(dihydrolipoyl)lysine. [Lipoyl-carrier protein E2]-N6-octanoyl-L-lysine + [Fe-S] cluster scaffold protein carrying a [4Fe-4S]2+ cluster + 2 S-Adenosyl-L-methionine + 2 Reduced [2Fe-2S] ferredoxin + 8 H+ <=> Enzyme N6-(dihydrolipoyl)lysine + [Fe-S] cluster scaffold protein + 2 Hydrogen sulfide + 4 Fe2+ + 2 L-Methionine + 2 5'-Deoxyadenosine + 2 Oxidized [2Fe-2S] ferredoxin (R12423, EC 2.8.1.8). Catalysed by lipoyl synthase: lipA (K1X15_08385).
3. From the substrate of step 1: Octanoyl-[acp] <=> [Glycine cleavage system H]-N6-octanoyl-L-lysine. Octanoyl-[acp] + Glycine cleavage system H <=> [Glycine cleavage system H]-N6-octanoyl-L-lysine + Acyl-carrier protein (R12428, EC 2.3.1.181). Catalysed by lipoyl(octanoyl) transferase: lipB.
4. [Glycine cleavage system H]-N6-octanoyl-L-lysine <=> Dihydrolipoylprotein. [Glycine cleavage system H]-N6-octanoyl-L-lysine + [Fe-S] cluster scaffold protein carrying a [4Fe-4S]2+ cluster + 2 S-Adenosyl-L-methionine + 2 Reduced [2Fe-2S] ferredoxin + 8 H+ <=> Dihydrolipoylprotein + [Fe-S] cluster scaffold protein + 2 Hydrogen sulfide + 4 Fe2+ + 2 L-Methionine + 2 5'-Deoxyadenosine + 2 Oxidized [2Fe-2S] ferredoxin (R12424, EC 2.8.1.8). Catalysed by lipoyl synthase: lipA.

## Guanine ribonucleotide degradation, GMP => Urate (module M00959, complete in this genome)
1. GMP <=> Guanosine. GMP + H2O <=> Guanosine + Orthophosphate (R01227, EC 3.1.3.5). Catalysed by 5'/3'-nucleotidase: surE; 5'-nucleotidase / UDP-sugar diphosphatase: K1X15_14755.
2. Guanosine <=> Guanine. Guanosine + Orthophosphate <=> Guanine + alpha-D-Ribose 1-phosphate (R02147, EC 2.4.2.1). Catalysed by purine-nucleoside phosphorylase: K1X15_01950; purine-nucleoside phosphorylase: deoD; purine-nucleoside/S-methyl-5'-thioadenosine phosphorylase / adenosine deaminase: pgeF.
3. Guanine <=> Xanthine. Guanine + H2O <=> Xanthine + Ammonia (R01676, EC 3.5.4.3). Catalysed by guanine deaminase: guaD (K1X15_14575).
4. Xanthine <=> Urate. Reaction R02103 (xdhA, xdhB), as in step 7 of module M00958.

## Serine biosynthesis, glycerate-3P => serine (module M00020, complete in this genome)
1. 3-Phospho-D-glycerate <=> 3-Phosphonooxypyruvate. 3-Phospho-D-glycerate + NAD+ <=> 3-Phosphonooxypyruvate + NADH + H+ (R01513, EC 1.1.1.95). Catalysed by D-3-phosphoglycerate dehydrogenase / 2-oxoglutarate reductase: K1X15_13450, serA (K1X15_16570).
2. 3-Phosphonooxypyruvate <=> O-Phospho-L-serine. O-Phospho-L-serine + 2-Oxoglutarate <=> 3-Phosphonooxypyruvate + L-Glutamate (R04173, EC 2.6.1.52). Catalysed by phosphoserine aminotransferase: K1X15_16565.
3. O-Phospho-L-serine <=> L-Serine. O-Phospho-L-serine + H2O <=> L-Serine + Orthophosphate (R00582, EC 3.1.3.3). Catalysed by phosphoserine phosphatase: serB (K1X15_12015).

## Proline biosynthesis, glutamate => proline (module M00015, complete in this genome)
1. L-Glutamate <=> L-Glutamyl 5-phosphate. ATP + L-Glutamate <=> ADP + L-Glutamyl 5-phosphate (R00239, EC 2.7.2.11). Catalysed by glutamate 5-kinase: proB (K1X15_19290).
2. L-Glutamyl 5-phosphate <=> L-Glutamate 5-semialdehyde. L-Glutamate 5-semialdehyde + Orthophosphate + NADP+ <=> L-Glutamyl 5-phosphate + NADPH + H+ (R03313, EC 1.2.1.41). Catalysed by glutamate-5-semialdehyde dehydrogenase: K1X15_19295.
3. L-Glutamate 5-semialdehyde <=> (S)-1-Pyrroline-5-carboxylate. L-Glutamate 5-semialdehyde <=> (S)-1-Pyrroline-5-carboxylate + H2O (R03314). Non-enzymatic.
4. (S)-1-Pyrroline-5-carboxylate <=> L-Proline. L-Proline + NADP+ <=> (S)-1-Pyrroline-5-carboxylate + NADPH + H+ (R01251, EC 1.5.1.2). Catalysed by pyrroline-5-carboxylate reductase: proC (K1X15_14325).

## Propanoyl-CoA metabolism, propanoyl-CoA => succinyl-CoA (module M00741, complete in this genome)
1. Propanoyl-CoA <=> (S)-Methylmalonyl-CoA. ATP + Propanoyl-CoA + HCO3- <=> ADP + Orthophosphate + (S)-Methylmalonyl-CoA (R01859, EC 6.4.1.3). Catalysed by propionyl-CoA carboxylase alpha subunit: K1X15_00765; propionyl-CoA carboxylase beta subunit: K1X15_00775.
2. (S)-Methylmalonyl-CoA <=> (R)-Methylmalonyl-CoA. (R)-Methylmalonyl-CoA <=> (S)-Methylmalonyl-CoA (R02765, EC 5.1.99.1). Catalysed by methylmalonyl-CoA/ethylmalonyl-CoA epimerase: mce (K1X15_00755).
3. (R)-Methylmalonyl-CoA <=> Succinyl-CoA (R00833, EC 5.4.99.2). Catalysed by methylmalonyl-CoA mutase: scpA (K1X15_00760).

## Assimilatory nitrate reduction, nitrate => ammonia (module M00531, complete in this genome)
1. Nitrate <=> Nitrite. Nitrite + Acceptor + H2O <=> Nitrate + Reduced acceptor (R00798, EC 1.7.99.-). Catalysed by assimilatory nitrate reductase catalytic subunit: K1X15_04760.
2. Nitrite <=> Ammonia. Ammonia + 3 NAD+ + 2 H2O <=> Nitrite + 3 NADH + 3 H+ (R00787, EC 1.7.1.4). Catalysed by nitrite reductase [NAD(P)H] small subunit: nirD (K1X15_04780); nitrite reductase [NAD(P)H] large subunit: nirB (K1X15_04785). Alternatively: Ammonia + 3 NADP+ + 2 H2O <=> Nitrite + 3 NADPH + 3 H+ (R00789, EC 1.7.1.4). Catalysed by nitrite reductase [NAD(P)H] small subunit: nirD; nitrite reductase [NAD(P)H] large subunit: nirB.

## Phthalate degradation, phthalate => protocatechuate (module M00623, complete in this genome)
1. Phthalate <=> cis-4,5-Dihydroxycyclohexa-1(6),2-diene-1,2-dicarboxylate. Phthalate + Oxygen + NADH + H+ <=> cis-4,5-Dihydroxycyclohexa-1(6),2-diene-1,2-dicarboxylate + NAD+ (R03630, EC 1.14.12.7). Catalysed by phthalate 4,5-dioxygenase: K1X15_01480; phthalate 4,5-dioxygenase reductase component: K1X15_01475.
2. cis-4,5-Dihydroxycyclohexa-1(6),2-diene-1,2-dicarboxylate <=> 4,5-Dihydroxyphthalate. cis-4,5-Dihydroxycyclohexa-1(6),2-diene-1,2-dicarboxylate + NAD+ <=> 4,5-Dihydroxyphthalate + NADH + H+ (R05275, EC 1.3.1.64). Catalysed by phthalate 4,5-cis-dihydrodiol dehydrogenase: K1X15_01470.
3. 4,5-Dihydroxyphthalate <=> 3,4-Dihydroxybenzoate. 4,5-Dihydroxyphthalate <=> 3,4-Dihydroxybenzoate + CO2 (R01635, EC 4.1.1.55). Catalysed by 4,5-dihydroxyphthalate decarboxylase: K1X15_01465.

## Arginine biosynthesis, ornithine => arginine (module M00844, complete in this genome)
1. Carbamoyl phosphate + L-Ornithine <=> L-Citrulline. Carbamoyl phosphate + L-Ornithine <=> Orthophosphate + L-Citrulline (R01398, EC 2.1.3.3). Catalysed by ornithine carbamoyltransferase: argF (K1X15_01350).
2. L-Citrulline + L-Aspartate <=> N-(L-Arginino)succinate. ATP + L-Citrulline + L-Aspartate <=> AMP + Diphosphate + N-(L-Arginino)succinate (R01954, EC 6.3.4.5). Catalysed by argininosuccinate synthase: K1X15_19805.
3. N-(L-Arginino)succinate <=> L-Arginine + Fumarate. N-(L-Arginino)succinate <=> Fumarate + L-Arginine (R01086, EC 4.3.2.1). Catalysed by argininosuccinate lyase: argH (K1X15_18030).

## Cysteine biosynthesis, serine => cysteine (module M00021, complete in this genome)
1. L-Serine <=> O-Acetyl-L-serine. L-Serine + Acetyl-CoA <=> O-Acetyl-L-serine + CoA (R00586, EC 2.3.1.30). Catalysed by serine O-acetyltransferase: cysE (K1X15_10650).
2. O-Acetyl-L-serine + Hydrogen sulfide <=> L-Cysteine. O-Acetyl-L-serine + Hydrogen sulfide <=> L-Cysteine + Acetate (R00897, EC 2.5.1.47). Catalysed by cysteine synthase: K1X15_04275, K1X15_06810.

## Polyamine biosynthesis, arginine => ornithine => putrescine (module M00134, complete in this genome)
1. L-Arginine <=> L-Ornithine. L-Arginine + H2O <=> L-Ornithine + Urea (R00551, EC 3.5.3.1). Catalysed by arginase: rocF (K1X15_06560).
2. L-Ornithine <=> Putrescine. L-Ornithine <=> Putrescine + CO2 (R00670, EC 4.1.1.17). Catalysed by ornithine decarboxylase: K1X15_09430.

## Glutathione biosynthesis, glutamate => glutathione (module M00118, complete in this genome)
1. L-Glutamate <=> gamma-L-Glutamyl-L-cysteine. ATP + L-Glutamate + L-Cysteine <=> ADP + Orthophosphate + gamma-L-Glutamyl-L-cysteine (R00894, EC 6.3.2.2). Catalysed by glutamate---cysteine ligase: K1X15_02900.
2. gamma-L-Glutamyl-L-cysteine <=> Glutathione. ATP + gamma-L-Glutamyl-L-cysteine + Glycine <=> ADP + Orthophosphate + Glutathione (R00497, EC 6.3.2.3). Catalysed by glutathione synthase: gshB (K1X15_20300).

## CAM (Crassulacean acid metabolism), light (module M00169, complete in this genome)
1. (S)-Malate <=> Pyruvate + CO2. (S)-Malate + NADP+ <=> Pyruvate + CO2 + NADPH + H+ (R00216, EC 1.1.1.40). Catalysed by malate dehydrogenase (oxaloacetate-decarboxylating)(NADP+): K1X15_05570, K1X15_08435.
2. Pyruvate <=> Phosphoenolpyruvate. ATP + Pyruvate + Orthophosphate <=> AMP + Phosphoenolpyruvate + Diphosphate (R00206, EC 2.7.9.1). Catalysed by pyruvate, orthophosphate dikinase: K1X15_03270.

## Proline degradation, proline => glutamate (module M00970, complete in this genome)
1. L-Proline <=> (S)-1-Pyrroline-5-carboxylate. L-Proline + Quinone <=> (S)-1-Pyrroline-5-carboxylate + Hydroquinone (R01253, EC 1.5.5.2). Catalysed by RHH-type transcriptional regulator, proline utilization regulon repressor / proline dehydrogenase / delta 1-pyrroline-5-carboxylate dehydrogenase: putA (K1X15_04485).
2. (S)-1-Pyrroline-5-carboxylate <=> L-Glutamate 5-semialdehyde. L-Glutamate 5-semialdehyde <=> (S)-1-Pyrroline-5-carboxylate + H2O (R03314). Non-enzymatic.
3. L-Glutamate 5-semialdehyde <=> L-Glutamate. L-Glutamate 5-semialdehyde + NADP+ + H2O <=> L-Glutamate + NADPH + H+ (R13148, EC 1.2.1.88). Catalysed by RHH-type transcriptional regulator, proline utilization regulon repressor / proline dehydrogenase / delta 1-pyrroline-5-carboxylate dehydrogenase: putA.

## UDP-GlcA/GalA biosynthesis, UDP-Glc => UDP-GlcA => UDP-GalA (module M00999, complete in this genome)
1. UDP-glucose <=> UDP-glucuronate. UDP-glucose + H2O + 2 NAD+ <=> UDP-glucuronate + 2 NADH + 2 H+ (R00286, EC 1.1.1.22). Catalysed by UDPglucose 6-dehydrogenase: K1X15_10545.
2. UDP-glucuronate <=> UDP-D-galacturonate (R01385, EC 5.1.3.6). Catalysed by UDP-glucuronate 4-epimerase: K1X15_10540.

## beta-Oxidation (module M00087, partly present)
1. Palmitoyl-CoA <=> trans-Hexadec-2-enoyl-CoA. Palmitoyl-CoA + FAD <=> trans-Hexadec-2-enoyl-CoA + FADH2 (R01279, EC 1.3.99.-). Catalysed by acyl-CoA dehydrogenase: K1X15_17100.
2. trans-Hexadec-2-enoyl-CoA <=> (S)-3-Hydroxyhexadecanoyl-CoA. (S)-3-Hydroxyhexadecanoyl-CoA <=> trans-Hexadec-2-enoyl-CoA + H2O (R04738, EC 4.2.1.17). Catalysed by 3-hydroxyacyl-CoA dehydrogenase / enoyl-CoA hydratase / 3-hydroxybutyryl-CoA epimerase: K1X15_17095.
3. (S)-3-Hydroxyhexadecanoyl-CoA <=> 3-Oxopalmitoyl-CoA. (S)-3-Hydroxyhexadecanoyl-CoA + NAD+ <=> 3-Oxopalmitoyl-CoA + NADH + H+ (R04737, EC 1.1.1.35). Catalysed by 3-hydroxyacyl-CoA dehydrogenase / enoyl-CoA hydratase / 3-hydroxybutyryl-CoA epimerase: K1X15_17095.
4. 3-Oxopalmitoyl-CoA <=> Tetradecanoyl-CoA + Acetyl-CoA. Reaction R03991. No gene is listed for this step.
5. Tetradecanoyl-CoA <=> trans-Tetradec-2-enoyl-CoA. Tetradecanoyl-CoA + FAD <=> trans-Tetradec-2-enoyl-CoA + FADH2 (R03990, EC 1.3.99.-). Catalysed by acyl-CoA dehydrogenase: K1X15_17100.
6. trans-Tetradec-2-enoyl-CoA <=> (S)-3-Hydroxytetradecanoyl-CoA. (S)-3-Hydroxytetradecanoyl-CoA <=> trans-Tetradec-2-enoyl-CoA + H2O (R04740, EC 4.2.1.17). Catalysed by 3-hydroxyacyl-CoA dehydrogenase / enoyl-CoA hydratase / 3-hydroxybutyryl-CoA epimerase: K1X15_17095.
7. (S)-3-Hydroxytetradecanoyl-CoA <=> 3-Oxotetradecanoyl-CoA. (S)-3-Hydroxytetradecanoyl-CoA + NAD+ <=> 3-Oxotetradecanoyl-CoA + NADH (R04739, EC 1.1.1.35). Catalysed by 3-hydroxyacyl-CoA dehydrogenase / enoyl-CoA hydratase / 3-hydroxybutyryl-CoA epimerase: K1X15_17095.
8. 3-Oxotetradecanoyl-CoA <=> Lauroyl-CoA + Acetyl-CoA. Reaction R03858. No gene is listed for this step.
9. Lauroyl-CoA <=> 2-trans-Dodecenoyl-CoA. Lauroyl-CoA + FAD <=> 2-trans-Dodecenoyl-CoA + FADH2 (R03857, EC 1.3.99.-). Catalysed by acyl-CoA dehydrogenase: K1X15_17100.
10. 2-trans-Dodecenoyl-CoA <=> (S)-3-Hydroxydodecanoyl-CoA. (S)-3-Hydroxydodecanoyl-CoA <=> 2-trans-Dodecenoyl-CoA + H2O (R04170, EC 4.2.1.17). Catalysed by 3-hydroxyacyl-CoA dehydrogenase / enoyl-CoA hydratase / 3-hydroxybutyryl-CoA epimerase: K1X15_17095.
11. (S)-3-Hydroxydodecanoyl-CoA <=> 3-Oxododecanoyl-CoA. (S)-3-Hydroxydodecanoyl-CoA + NAD+ <=> 3-Oxododecanoyl-CoA + NADH + H+ (R04741, EC 1.1.1.35). Catalysed by 3-hydroxyacyl-CoA dehydrogenase / enoyl-CoA hydratase / 3-hydroxybutyryl-CoA epimerase: K1X15_17095.
12. 3-Oxododecanoyl-CoA <=> Decanoyl-CoA + Acetyl-CoA. Reaction R04742. No gene is listed for this step.
13. Decanoyl-CoA <=> trans-Dec-2-enoyl-CoA. Decanoyl-CoA + FAD <=> trans-Dec-2-enoyl-CoA + FADH2 (R04754, EC 1.3.99.-). Catalysed by acyl-CoA dehydrogenase: K1X15_17100.
14. trans-Dec-2-enoyl-CoA <=> (S)-Hydroxydecanoyl-CoA. (S)-Hydroxydecanoyl-CoA <=> trans-Dec-2-enoyl-CoA + H2O (R04744, EC 4.2.1.17). Catalysed by 3-hydroxyacyl-CoA dehydrogenase / enoyl-CoA hydratase / 3-hydroxybutyryl-CoA epimerase: K1X15_17095.
15. (S)-Hydroxydecanoyl-CoA <=> 3-Oxodecanoyl-CoA. Reaction R04743. No gene is listed for this step.
16. 3-Oxodecanoyl-CoA <=> Octanoyl-CoA + Acetyl-CoA. Reaction R03778. No gene is listed for this step.
17. Octanoyl-CoA <=> trans-Oct-2-enoyl-CoA. Octanoyl-CoA + FAD <=> trans-Oct-2-enoyl-CoA + FADH2 (R03777, EC 1.3.99.-). Catalysed by acyl-CoA dehydrogenase: K1X15_17100.
18. trans-Oct-2-enoyl-CoA <=> (S)-3-Hydroxyoctanoyl-CoA. (S)-3-Hydroxyoctanoyl-CoA <=> trans-Oct-2-enoyl-CoA + H2O (R04746, EC 4.2.1.17). Catalysed by 3-hydroxyacyl-CoA dehydrogenase / enoyl-CoA hydratase / 3-hydroxybutyryl-CoA epimerase: K1X15_17095.
19. (S)-3-Hydroxyoctanoyl-CoA <=> 3-Oxooctanoyl-CoA. (S)-3-Hydroxyoctanoyl-CoA + NAD+ <=> 3-Oxooctanoyl-CoA + NADH + H+ (R04745, EC 1.1.1.35). Catalysed by 3-hydroxyacyl-CoA dehydrogenase / enoyl-CoA hydratase / 3-hydroxybutyryl-CoA epimerase: K1X15_17095.
20. 3-Oxooctanoyl-CoA <=> Hexanoyl-CoA + Acetyl-CoA. Reaction R04747. No gene is listed for this step.
21. Hexanoyl-CoA <=> trans-Hex-2-enoyl-CoA. Hexanoyl-CoA + FAD <=> trans-Hex-2-enoyl-CoA + FADH2 (R04751, EC 1.3.8.1, 1.3.99.-). Catalysed by butyryl-CoA dehydrogenase: K1X15_01010; acyl-CoA dehydrogenase: K1X15_17100.
22. trans-Hex-2-enoyl-CoA <=> (S)-Hydroxyhexanoyl-CoA. (S)-Hydroxyhexanoyl-CoA <=> trans-Hex-2-enoyl-CoA + H2O (R04749, EC 4.2.1.17). Catalysed by 3-hydroxyacyl-CoA dehydrogenase / enoyl-CoA hydratase / 3-hydroxybutyryl-CoA epimerase: K1X15_17095.
23. (S)-Hydroxyhexanoyl-CoA <=> 3-Oxohexanoyl-CoA. (S)-Hydroxyhexanoyl-CoA + NAD+ <=> 3-Oxohexanoyl-CoA + NADH + H+ (R04748, EC 1.1.1.35). Catalysed by 3-hydroxyacyl-CoA dehydrogenase / enoyl-CoA hydratase / 3-hydroxybutyryl-CoA epimerase: K1X15_17095.
24. 3-Oxohexanoyl-CoA <=> Butanoyl-CoA + Acetyl-CoA. Acetyl-CoA + Butanoyl-CoA <=> CoA + 3-Oxohexanoyl-CoA (R01177, EC 2.3.1.9). Catalysed by acetyl-CoA C-acetyltransferase: K1X15_01020, K1X15_03640, K1X15_17090, K1X15_19100.
25. Butanoyl-CoA <=> Crotonoyl-CoA. Butanoyl-CoA + FAD <=> FADH2 + Crotonoyl-CoA (R01175, EC 1.3.8.1, 1.3.99.-). Catalysed by butyryl-CoA dehydrogenase: K1X15_01010; acyl-CoA dehydrogenase: K1X15_17100.
26. Crotonoyl-CoA <=> (S)-3-Hydroxybutanoyl-CoA. (S)-3-Hydroxybutanoyl-CoA <=> Crotonoyl-CoA + H2O (R03026, EC 4.2.1.17). Catalysed by 3-hydroxyacyl-CoA dehydrogenase / enoyl-CoA hydratase / 3-hydroxybutyryl-CoA epimerase: K1X15_17095.
27. (S)-3-Hydroxybutanoyl-CoA <=> Acetoacetyl-CoA. (S)-3-Hydroxybutanoyl-CoA + NAD+ <=> Acetoacetyl-CoA + NADH + H+ (R01975, EC 1.1.1.35). Catalysed by 3-hydroxyacyl-CoA dehydrogenase / enoyl-CoA hydratase / 3-hydroxybutyryl-CoA epimerase: K1X15_17095.
28. Acetoacetyl-CoA <=> Acetyl-CoA. 2 Acetyl-CoA <=> CoA + Acetoacetyl-CoA (R00238, EC 2.3.1.9). Catalysed by acetyl-CoA C-acetyltransferase: K1X15_01020, K1X15_03640, K1X15_17090, K1X15_19100.

## Reductive pentose phosphate cycle (Calvin cycle) (module M00165, partly present)
1. CO2 + D-Ribulose 1,5-bisphosphate <=> 3-Phospho-D-glycerate. Reaction R00024. No gene is listed for this step.
2. 3-Phospho-D-glycerate <=> 3-Phospho-D-glyceroyl phosphate. Reaction R01512 (K1X15_16130), as in step 4 of module M00003.
3. 3-Phospho-D-glyceroyl phosphate <=> D-Glyceraldehyde 3-phosphate. Reaction R01061 (gap), as in step 5 of module M00003.
4. D-Glyceraldehyde 3-phosphate <=> Glycerone phosphate. Reaction R01015 (tpiA), as in step 6 of module M00003.
5. D-Glyceraldehyde 3-phosphate + Glycerone phosphate <=> D-Fructose 1,6-bisphosphate. Reaction R01068 (K1X15_16140), as in step 7 of module M00003.
6. D-Fructose 1,6-bisphosphate <=> D-Fructose 6-phosphate. Reaction R00762 (K1X15_05485, glpX), as in step 8 of module M00003.
7. D-Fructose 6-phosphate + D-Glyceraldehyde 3-phosphate <=> D-Erythrose 4-phosphate + D-Xylulose 5-phosphate. Reaction R01067 (tkt), as in step 8 of module M00004.
8. D-Erythrose 4-phosphate + Glycerone phosphate <=> Sedoheptulose 1,7-bisphosphate. Sedoheptulose 1,7-bisphosphate <=> Glycerone phosphate + D-Erythrose 4-phosphate (R01829, EC 4.1.2.13). Catalysed by fructose-bisphosphate aldolase, class I: K1X15_16140.
9. From the product of step 7: D-Erythrose 4-phosphate + D-Fructose 6-phosphate <=> Sedoheptulose 7-phosphate + D-Glyceraldehyde 3-phosphate. Reaction R08575 (fsa), as in step 7 of module M00004.
10. From the product of step 8: Sedoheptulose 1,7-bisphosphate <=> Sedoheptulose 7-phosphate. Sedoheptulose 1,7-bisphosphate + H2O <=> Sedoheptulose 7-phosphate + Orthophosphate (R01845, EC 3.1.3.11, 3.1.3.37). Catalysed by fructose-1,6-bisphosphatase II / sedoheptulose-1,7-bisphosphatase: glpX.
11. Sedoheptulose 7-phosphate + D-Glyceraldehyde 3-phosphate <=> D-Ribose 5-phosphate + D-Xylulose 5-phosphate. Reaction R01641 (tkt), as in step 6 of module M00004.
12. D-Ribose 5-phosphate <=> D-Ribulose 5-phosphate. Reaction R01056 (rpiA), as in step 5 of module M00004.
13. From the product of step 11: D-Xylulose 5-phosphate <=> D-Ribulose 5-phosphate. Reaction R01529 (rpe), as in step 4 of module M00004.
14. D-Ribulose 5-phosphate <=> D-Ribulose 1,5-bisphosphate. Reaction R01523. No gene is listed for this step.

## Heme biosynthesis, plants and bacteria, glutamate => heme (module M00121, partly present)
1. L-Glutamate <=> L-Glutamyl-tRNA(Glu). tRNA(Glu) + L-Glutamate + ATP <=> L-Glutamyl-tRNA(Glu) + Diphosphate + AMP (R05578, EC 6.1.1.17). Catalysed by glutamyl-tRNA synthetase: gltX (K1X15_05365), gltX (K1X15_08115).
2. L-Glutamyl-tRNA(Glu) <=> (S)-4-Amino-5-oxopentanoate. Reaction R04109. No gene is listed for this step.
3. (S)-4-Amino-5-oxopentanoate <=> 5-Aminolevulinate. 5-Aminolevulinate <=> (S)-4-Amino-5-oxopentanoate (R02272, EC 5.4.3.8). Catalysed by glutamate-1-semialdehyde 2,1-aminomutase: K1X15_04235.
4. 5-Aminolevulinate <=> Porphobilinogen. 2 5-Aminolevulinate <=> Porphobilinogen + 2 H2O (R00036, EC 4.2.1.24). Catalysed by porphobilinogen synthase: hemB (K1X15_06150).
5. Porphobilinogen <=> Hydroxymethylbilane. 4 Porphobilinogen + H2O <=> Hydroxymethylbilane + 4 Ammonia (R00084, EC 2.5.1.61). Catalysed by hydroxymethylbilane synthase: hemC (K1X15_19680).
6. Hydroxymethylbilane <=> Uroporphyrinogen III. Hydroxymethylbilane <=> Uroporphyrinogen III + H2O (R03165, EC 4.2.1.75). Catalysed by uroporphyrinogen-III synthase: K1X15_19685.
7. Uroporphyrinogen III <=> Coproporphyrinogen III. Uroporphyrinogen III <=> Coproporphyrinogen III + 4 CO2 (R03197, EC 4.1.1.37). Catalysed by uroporphyrinogen decarboxylase: hemE (K1X15_20055).
8. Coproporphyrinogen III <=> Protoporphyrinogen IX. Coproporphyrinogen III + Oxygen <=> Protoporphyrinogen IX + 2 CO2 + 2 H2O (R03220, EC 1.3.3.3). Catalysed by coproporphyrinogen III oxidase: hemF (K1X15_14460). Alternatively: Coproporphyrinogen III + 2 S-Adenosyl-L-methionine <=> Protoporphyrinogen IX + 2 CO2 + 2 L-Methionine + 2 5'-Deoxyadenosine (R06895, EC 1.3.98.3). Catalysed by oxygen-independent coproporphyrinogen III oxidase: hemN (K1X15_01000).
9. Protoporphyrinogen IX <=> Protoporphyrin. Protoporphyrinogen IX + 3 Acceptor <=> Protoporphyrin + 3 Reduced acceptor (R12605, EC 1.3.99.-). Catalysed by protoporphyrinogen IX oxidase: K1X15_03935, hemJ (K1X15_20050).
10. Protoporphyrin <=> Heme. Protoporphyrin + Fe2+ <=> Heme + 2 H+ (R00310, EC 4.98.1.1). Catalysed by protoporphyrin/coproporphyrin ferrochelatase: hemH (K1X15_14215).

## Cobalamin biosynthesis, anaerobic, uroporphyrinogen III => sirohydrochlorin => cobyrinate a,c-diamide (module M00924, partly present)
1. Uroporphyrinogen III <=> Precorrin 2. Reaction R03194 (cysG, cobA), as in step 1 of module M00925.
2. Precorrin 2 <=> Sirohydrochlorin. Precorrin 2 + NAD+ <=> Sirohydrochlorin + NADH + H+ (R03947, EC 1.3.1.76). Catalysed by uroporphyrin-III C-methyltransferase / precorrin-2 dehydrogenase / sirohydrochlorin ferrochelatase: cysG.
3. Sirohydrochlorin <=> Cobalt-sirohydrochlorin. Reaction R05807. No gene is listed for this step.
4. Cobalt-sirohydrochlorin <=> Cobalt-factor III. Cobalt-sirohydrochlorin + S-Adenosyl-L-methionine <=> Cobalt-factor III + S-Adenosyl-L-homocysteine (R05808, EC 2.1.1.151). Catalysed by precorrin-2/cobalt-factor-2 C20-methyltransferase: K1X15_04460.
5. Cobalt-factor III <=> Cobalt-precorrin 4. S-Adenosyl-L-methionine + Cobalt-factor III + Reduced acceptor <=> S-Adenosyl-L-homocysteine + Cobalt-precorrin 4 + Acceptor (R11580, EC 2.1.1.272). Catalysed by precorrin-3B C17-methyltransferase / cobalt-factor III methyltransferase: K1X15_04455.
6. Cobalt-precorrin 4 <=> Cobalt-precorrin 5A. Cobalt-precorrin 4 + S-Adenosyl-L-methionine <=> Cobalt-precorrin 5A + S-Adenosyl-L-homocysteine (R05810, EC 2.1.1.271). Catalysed by precorrin-4/cobalt-precorrin-4 C11-methyltransferase: cobM.
7. Cobalt-precorrin 5A <=> Cobalt-precorrin 5B. Reaction R07772. No gene is listed for this step.
8. Cobalt-precorrin 5B <=> Cobalt-precorrin 6. Reaction R07773. No gene is listed for this step.
9. Cobalt-precorrin 6 <=> Cobalt-dihydro-precorrin 6. Cobalt-precorrin 6 + NADH + H+ <=> Cobalt-dihydro-precorrin 6 + NAD+ (R05812, EC 1.3.1.106). Catalysed by precorrin-6A/cobalt-precorrin-6A reductase: K1X15_02780.
10. Cobalt-dihydro-precorrin 6 <=> Cobalt-precorrin 7. Cobalt-dihydro-precorrin 6 + S-Adenosyl-L-methionine <=> Cobalt-precorrin 7 + S-Adenosyl-L-homocysteine + CO2 (R07774, EC 2.1.1.196). Catalysed by precorrin-6B C5,15-methyltransferase / cobalt-precorrin-6B C5,C15-methyltransferase: cbiE.
11. Cobalt-precorrin 7 <=> Cobalt-precorrin 8. Cobalt-precorrin 7 + S-Adenosyl-L-methionine <=> Cobalt-precorrin 8 + S-Adenosyl-L-homocysteine (R07775, EC 2.1.1.289). Catalysed by precorrin-6B C5,15-methyltransferase / cobalt-precorrin-6B C5,C15-methyltransferase: cbiE.
12. Cobalt-precorrin 8 <=> Cobyrinate (R05814, EC 5.4.99.60). Catalysed by precorrin-8X/cobalt-precorrin-8 methylmutase: K1X15_04465.
13. Cobyrinate <=> Cob(II)yrinate a,c diamide. Cobyrinate + 2 L-Glutamine + 2 ATP + 2 H2O <=> Cob(II)yrinate a,c diamide + 2 L-Glutamate + 2 ADP + 2 Orthophosphate (R05815, EC 6.3.5.11). Catalysed by cobyrinic acid a,c-diamide synthase: K1X15_02790.

## Histidine biosynthesis, PRPP => histidine (module M00026, partly present)
1. 5-Phospho-alpha-D-ribose 1-diphosphate <=> 1-(5-Phospho-D-ribosyl)-ATP. 1-(5-Phospho-D-ribosyl)-ATP + Diphosphate <=> ATP + 5-Phospho-alpha-D-ribose 1-diphosphate (R01071, EC 2.4.2.17). Catalysed by ATP phosphoribosyltransferase: hisG (K1X15_02575); ATP phosphoribosyltransferase regulatory subunit: K1X15_02570.
2. 1-(5-Phospho-D-ribosyl)-ATP <=> Phosphoribosyl-AMP. 1-(5-Phospho-D-ribosyl)-ATP + H2O <=> Phosphoribosyl-AMP + Diphosphate (R04035, EC 3.6.1.31). Catalysed by phosphoribosyl-ATP pyrophosphohydrolase: K1X15_20150.
3. Phosphoribosyl-AMP <=> 5-(5-Phospho-D-ribosylaminoformimino)-1-(5-phosphoribosyl)-imidazole-4-carboxamide. Phosphoribosyl-AMP + H2O <=> 5-(5-Phospho-D-ribosylaminoformimino)-1-(5-phosphoribosyl)-imidazole-4-carboxamide (R04037, EC 3.5.4.19). Catalysed by phosphoribosyl-AMP cyclohydrolase: hisI (K1X15_10585).
4. 5-(5-Phospho-D-ribosylaminoformimino)-1-(5-phosphoribosyl)-imidazole-4-carboxamide <=> N-(5'-Phospho-D-1'-ribulosylformimino)-5-amino-1-(5''-phospho-D-ribosyl)-4-imidazolecarboxamide (R04640, EC 5.3.1.16). Catalysed by phosphoribosylformimino-5-aminoimidazole carboxamide ribotide isomerase: hisA (K1X15_20135).
5. N-(5'-Phospho-D-1'-ribulosylformimino)-5-amino-1-(5''-phospho-D-ribosyl)-4-imidazolecarboxamide <=> D-erythro-1-(Imidazol-4-yl)glycerol 3-phosphate. N-(5'-Phospho-D-1'-ribulosylformimino)-5-amino-1-(5''-phospho-D-ribosyl)-4-imidazolecarboxamide + L-Glutamine <=> D-erythro-1-(Imidazol-4-yl)glycerol 3-phosphate + 1-(5'-Phosphoribosyl)-5-amino-4-imidazolecarboxamide + L-Glutamate (R04558, EC 4.3.2.10). Catalysed by imidazole glycerol-phosphate synthase subunit HisF: K1X15_04225, hisF (K1X15_20145); imidazole glycerol-phosphate synthase subunit HisH: hisH (K1X15_04220), hisH (K1X15_20130).
6. D-erythro-1-(Imidazol-4-yl)glycerol 3-phosphate <=> 3-(Imidazol-4-yl)-2-oxopropyl phosphate. D-erythro-1-(Imidazol-4-yl)glycerol 3-phosphate <=> 3-(Imidazol-4-yl)-2-oxopropyl phosphate + H2O (R03457, EC 4.2.1.19). Catalysed by imidazoleglycerol-phosphate dehydratase: hisB (K1X15_20120).
7. 3-(Imidazol-4-yl)-2-oxopropyl phosphate <=> L-Histidinol phosphate. L-Histidinol phosphate + 2-Oxoglutarate <=> 3-(Imidazol-4-yl)-2-oxopropyl phosphate + L-Glutamate (R03243, EC 2.6.1.9). Catalysed by histidinol-phosphate aminotransferase: K1X15_11855, hisC (K1X15_17970).
8. L-Histidinol phosphate <=> L-Histidinol. Reaction R03013. No gene is listed for this step.
9. L-Histidinol <=> L-Histidinal. L-Histidinol + NAD+ <=> L-Histidinal + NADH + H+ (R03012, EC 1.1.1.23). Catalysed by histidinol dehydrogenase: hisD (K1X15_02315).
10. L-Histidinal <=> L-Histidine. L-Histidinal + H2O + NAD+ <=> L-Histidine + NADH + H+ (R01163, EC 1.1.1.23). Catalysed by histidinol dehydrogenase: hisD.

## Cobalamin biosynthesis, cobyrinate a,c-diamide => cobalamin (module M00122, partly present)
1. Cob(II)yrinate a,c diamide <=> Adenosyl cobyrinate a,c diamide. 2 ATP + 2 Cob(II)yrinate a,c diamide + [Reduced NADPH---hemoprotein reductase] <=> 2 Triphosphate + 2 Adenosyl cobyrinate a,c diamide + [Oxidized NADPH---hemoprotein reductase] (R12184, EC 2.5.1.17). Catalysed by cob(I)alamin adenosyltransferase: K1X15_17950; cob(I)alamin adenosyltransferase: cobO (K1X15_02760).
2. Adenosyl cobyrinate a,c diamide <=> Adenosyl cobyrinate hexaamide. Adenosyl cobyrinate a,c diamide + 4 L-Glutamine + 4 ATP + 4 H2O <=> Adenosyl cobyrinate hexaamide + 4 L-Glutamate + 4 Orthophosphate + 4 ADP (R05225, EC 6.3.5.10). Catalysed by adenosylcobyric acid synthase: K1X15_02795.
3. Adenosyl cobyrinate hexaamide <=> Adenosyl cobinamide. ATP + Adenosyl cobyrinate hexaamide + (R)-1-Aminopropan-2-ol <=> ADP + Orthophosphate + Adenosyl cobinamide (R07302, EC 6.3.1.10). Catalysed by adenosylcobinamide-phosphate synthase: cbiB (K1X15_02800).
4. Adenosyl cobinamide <=> Adenosyl cobinamide phosphate. Adenosyl cobinamide + ATP <=> Adenosyl cobinamide phosphate + ADP (R05221, EC 2.7.1.156). Catalysed by adenosylcobinamide kinase / adenosylcobinamide-phosphate guanylyltransferase: cobU (K1X15_02805). Alternatively: Adenosyl cobinamide + GTP <=> Adenosyl cobinamide phosphate + GDP (R06558, EC 2.7.1.156). Catalysed by adenosylcobinamide kinase / adenosylcobinamide-phosphate guanylyltransferase: cobU.
* Alternative to steps 3-4: Adenosyl cobyrinate hexaamide <=> Adenosyl cobinamide phosphate. Adenosyl cobyrinate hexaamide + D-1-Aminopropan-2-ol O-phosphate + ATP <=> Adenosyl cobinamide phosphate + ADP + Orthophosphate (R06529, EC 6.3.1.10). Catalysed by adenosylcobinamide-phosphate synthase: cbiB.
5. Adenosyl cobinamide phosphate <=> Adenosine-GDP-cobinamide. Adenosyl cobinamide phosphate + GTP <=> Adenosine-GDP-cobinamide + Diphosphate (R05222, EC 2.7.7.62). Catalysed by adenosylcobinamide kinase / adenosylcobinamide-phosphate guanylyltransferase: cobU.
6. New starting compound: Dimethylbenzimidazole <=> N1-(5-Phospho-alpha-D-ribosyl)-5,6-dimethylbenzimidazole. Nicotinate D-ribonucleotide + Dimethylbenzimidazole <=> Nicotinate + N1-(5-Phospho-alpha-D-ribosyl)-5,6-dimethylbenzimidazole + H+ (R04148, EC 2.4.2.21). Catalysed by nicotinate-nucleotide--dimethylbenzimidazole phosphoribosyltransferase: cobT (K1X15_05300).
7. N1-(5-Phospho-alpha-D-ribosyl)-5,6-dimethylbenzimidazole <=> alpha-Ribazole. Reaction R04594. No gene is listed for this step.
8. Adenosine-GDP-cobinamide + alpha-Ribazole <=> Cobamide coenzyme. Cobamide coenzyme + GMP <=> Adenosine-GDP-cobinamide + alpha-Ribazole (R05223, EC 2.7.8.26). Catalysed by adenosylcobinamide-GDP ribazoletransferase: K1X15_05295.

## Riboflavin biosynthesis, plants and bacteria, GTP => riboflavin/FMN/FAD (module M00125, partly present)
1. GTP <=> 2,5-Diamino-6-(5-phospho-D-ribosylamino)pyrimidin-4(3H)-one. GTP + 4 H2O <=> Formate + 2,5-Diamino-6-(5-phospho-D-ribosylamino)pyrimidin-4(3H)-one + 2 Orthophosphate (R00425, EC 3.5.4.25). Catalysed by 3,4-dihydroxy 2-butanone 4-phosphate synthase / GTP cyclohydrolase II: ribB (K1X15_12705), ribB (K1X15_13580).
